W290_S156.asm1 (Gibbons-Lab/2023_cdiff_venturelli): Transport, Inner Membrane
Organism: an organism or community that the file does not name
92 reactions and 34 genes.
The model file names no subsystems; reactions are grouped by the subsystem or pathway that their identifiers have in BiGG, VMH, KEGG or MetaCyc, so a group may be only a fragment of its pathway.

1. 1,2 diacylglycerol transport via flipping (periplasm to cytoplasm, n-C12:0)
   1,2-Diacyl-sn-glycerol (didodecanoyl, n-C12:0) [periplasm] → 1,2-Diacyl-sn-glycerol (didodecanoyl, n-C12:0) [cytosol]

2. 1,2 diacylglycerol transport via flipping (periplasm to cytoplasm, n-C14:0)
   1,2-Diacyl-sn-glycerol (ditetradecanoyl, n-C14:0) [periplasm] → 1,2-Diacyl-sn-glycerol (ditetradecanoyl, n-C14:0) [cytosol]

3. 1,2 diacylglycerol transport via flipping (periplasm to cytoplasm, n-C16:0)
   1,2-Diacyl-sn-glycerol (dihexadecanoyl, n-C16:0) [periplasm] → 1,2-Diacyl-sn-glycerol (dihexadecanoyl, n-C16:0) [cytosol]

4. 1,2 diacylglycerol transport via flipping (periplasm to cytoplasm, n-C18:0)
   1,2-Diacyl-sn-glycerol (dioctadecanoyl, n-C18:0) [periplasm] → 1,2-Diacyl-sn-glycerol (dioctadecanoyl, n-C18:0) [cytosol]

5. 1,2 diacylglycerol transport via flipping (periplasm to cytoplasm, n-C18:1)
   1,2-Diacyl-sn-glycerol (dioctadec-11-enoyl, n-C18:1) [periplasm] → 1,2-Diacyl-sn-glycerol (dioctadec-11-enoyl, n-C18:1) [cytosol]

6. 2-Acyl-sn-glycero-3-phosphatidate (n-C14:1) transporter via facilitated diffusion (periplasm)
   2-tetradec-7-enoyl-sn-glycerol 3-phosphate [periplasm] → 2-tetradec-7-enoyl-sn-glycerol 3-phosphate [cytosol]

7. 2-Acyl-sn-glycero-3-phosphatidate (n-C16:1) transporter via facilitated diffusion (periplasm)
   2-hexadec-9-enoyl-sn-glycerol 3-phosphate [periplasm] → 2-hexadec-9-enoyl-sn-glycerol 3-phosphate [cytosol]

8. 2-Acyl-sn-glycero-3-phosphoethanolamine (n-C12:0) transporter via facilitated diffusion (periplasm)
   2-Acyl-sn-glycero-3-phosphoethanolamine (n-C12:0) [periplasm] → 2-Acyl-sn-glycero-3-phosphoethanolamine (n-C12:0) [cytosol]

9. 2-Acyl-sn-glycero-3-phosphoethanolamine (n-C14:1) transporter via facilitated diffusion (periplasm)
   2-Acyl-sn-glycero-3-phosphoethanolamine (n-C14:1) [periplasm] → 2-Acyl-sn-glycero-3-phosphoethanolamine (n-C14:1) [cytosol]

10. 2-Acyl-sn-glycero-3-phosphoethanolamine (n-C16:1) transporter via facilitated diffusion (periplasm)
   2-Acyl-sn-glycero-3-phosphoethanolamine (n-C16:1) [periplasm] → 2-Acyl-sn-glycero-3-phosphoethanolamine (n-C16:1) [cytosol]

11. 2-Acyl-sn-glycero-3-phosphoglycerol (n-C12:0) transporter via facilitated diffusion (periplasm)
   2-Acyl-sn-glycero-3-phosphoglycerol (n-C12:0) [periplasm] → 2-Acyl-sn-glycero-3-phosphoglycerol (n-C12:0) [cytosol]

12. 2-Acyl-sn-glycero-3-phosphoglycerol (n-C14:0) transporter via facilitated diffusion (periplasm)
   2-Acyl-sn-glycero-3-phosphoglycerol (n-C14:0) [periplasm] → 2-Acyl-sn-glycero-3-phosphoglycerol (n-C14:0) [cytosol]

13. 2-Acyl-sn-glycero-3-phosphoglycerol (n-C14:1) transporter via facilitated diffusion (periplasm)
   2-Acyl-sn-glycero-3-phosphoglycerol (n-C14:1) [periplasm] → 2-Acyl-sn-glycero-3-phosphoglycerol (n-C14:1) [cytosol]

14. 2-Acyl-sn-glycero-3-phosphoglycerol (n-C16:0) transporter via facilitated diffusion (periplasm)
   2-Acyl-sn-glycero-3-phosphoglycerol (n-C16:0) [periplasm] → 2-Acyl-sn-glycero-3-phosphoglycerol (n-C16:0) [cytosol]

15. 2-Acyl-sn-glycero-3-phosphoglycerol (n-C16:1) transporter via facilitated diffusion (periplasm)
   2-Acyl-sn-glycero-3-phosphoglycerol (n-C16:1) [periplasm] → 2-Acyl-sn-glycero-3-phosphoglycerol (n-C16:1) [cytosol]

16. 2-Acyl-sn-glycero-3-phosphoglycerol (n-C18:0) transporter via facilitated diffusion (periplasm)
   2-Acyl-sn-glycero-3-phosphoglycerol (n-C18:0) [periplasm] → 2-Acyl-sn-glycero-3-phosphoglycerol (n-C18:0) [cytosol]

17. 2-Acyl-sn-glycero-3-phosphoglycerol (n-C18:1) transporter via facilitated diffusion (periplasm)
   2-Acyl-sn-glycero-3-phosphoglycerol (n-C18:1) [periplasm] → 2-Acyl-sn-glycero-3-phosphoglycerol (n-C18:1) [cytosol]

18. AEP transport via ABC system periplasm
   2-Aminoethylphosphonate [periplasm] + ATP [cytosol] + H2O [cytosol] → 2-Aminoethylphosphonate [cytosol] + ADP [cytosol] + H+ [cytosol] + Phosphate [cytosol]
   Genes: W290_S156_k141_75_116 and W290_S156_k141_75_117

19. D-alanyl-D-alanine (DalaDala) transport via ABC system (periplasm)
   D-Alanyl-D-alanine [periplasm] + ATP [cytosol] + H2O [cytosol] → ADP [cytosol] + D-Alanyl-D-alanine [cytosol] + H+ [cytosol] + Phosphate [cytosol]
   Genes: W290_S156_k141_11_19 or W290_S156_k141_94_158 or (W290_S156_k141_11_19 and W290_S156_k141_94_159) or (W290_S156_k141_94_158 and W290_S156_k141_94_160)

20. L-alanine transport in via proton symport (periplasm)
   L-Alanine [periplasm] + H+ [periplasm] → L-Alanine [cytosol] + H+ [cytosol]
   Genes: W290_S156_k141_133_189

21. Arginine/agmatine antiport (periplasm)
   Agmatine [cytosol] + L-Arginine [periplasm] ⇌ Agmatine [periplasm] + L-Arginine [cytosol]
   Genes: W290_S156_k141_126_45

22. L-arginine transport via ABC system (periplasm), EC 3.6.3.21
   L-Arginine [periplasm] + ATP [cytosol] + H2O [cytosol] → ADP [cytosol] + L-Arginine [cytosol] + H+ [cytosol] + Phosphate [cytosol]
   Genes: W290_S156_k141_122_48 or W290_S156_k141_78_7

23. L-aspartate transport via ABC system (periplasm), EC 3.6.3.21
   L-Aspartate [periplasm] + ATP [cytosol] + H2O [cytosol] → ADP [cytosol] + L-Aspartate [cytosol] + H+ [cytosol] + Phosphate [cytosol]
   Genes: W290_S156_k141_78_7

24. Transport of (r)-3-hydroxybutanoate [extraorganism-cytosol](passive)
   (R)-3-Hydroxybutanoate [periplasm] + H+ [periplasm] → (R)-3-Hydroxybutanoate [cytosol] + H+ [cytosol]
   Genes: W290_S156_k141_78_145

25. R 3 Hydroxy acid transport diffusion C40   periplasm
   (R)-3-Hydroxybutanoate [periplasm] ⇌ (R)-3-Hydroxybutanoate [cytosol]

26. Cellobiose transport via PEPPyr PTS
   Cellobiose [extracellular space] + Phosphoenolpyruvate [cytosol] → 6-Phospho-beta-D-glucosyl-(1,4)-D-glucose [cytosol] + Pyruvate [cytosol]
   Genes: W290_S156_k141_100_57 or W290_S156_k141_100_62 or (W290_S156_k141_100_59 and W290_S156_k141_100_60 and W290_S156_k141_104_32)

27. L-Cysteinylglycine (Cys-Gly) transport via ABC system (periplasm)
   ATP [cytosol] + Cys Gly [periplasm] + H2O [cytosol] → ADP [cytosol] + Cys Gly [cytosol] + H+ [cytosol] + Phosphate [cytosol]
   Genes: W290_S156_k141_11_19 or W290_S156_k141_94_158 or (W290_S156_k141_11_19 and W290_S156_k141_94_159)

28. Choline transport via ABC system (periplasm)
   ATP [cytosol] + Choline [periplasm] + H2O [cytosol] → ADP [cytosol] + Choline [cytosol] + H+ [cytosol] + Phosphate [cytosol]
   Genes: W290_S156_k141_100_20 or W290_S156_k141_11_52

29. CO2 transporter via diffusion (periplasm)
   CO2 [periplasm] ⇌ CO2 [cytosol]
   Genes: none (spontaneous)

30. Creatine transport via proton symport  reversible  periplasm
   Creatine cytosol [periplasm] + H+ [periplasm] → Creatine cytosol [cytosol] + H+ [cytosol]

31. L-carnitine transport via ABC system (periplasm)
   ATP [cytosol] + L-Carnitine [periplasm] + H2O [cytosol] → ADP [cytosol] + L-Carnitine [cytosol] + H+ [cytosol] + Phosphate [cytosol]
   Genes: W290_S156_k141_100_20

32. Cyanate transport via proton symport  periplasm
   Hydrogen cyanide [periplasm] + H+ [periplasm] → Hydrogen cyanide [cytosol] + H+ [cytosol]

33. Co transport via diffusion (periplasm to cytosol)
   Carbon monoxide [periplasm] ⇌ Carbon monoxide [cytosol]
   Genes: none (spontaneous)

34. D-alanine transport in via proton symport (periplasm)
   D-Alanine [periplasm] + H+ [periplasm] → D-Alanine [cytosol] + H+ [cytosol]

35. M-diaminopimelic acid ABC transport (periplasm)
   Meso-2,6-Diaminoheptanedioate [periplasm] + ATP [cytosol] + H2O [cytosol] → Meso-2,6-Diaminoheptanedioate [cytosol] + ADP [cytosol] + H+ [cytosol] + Phosphate [cytosol]
   Genes: W290_S156_k141_133_102

36. 1-deoxy-d-xyluose transport
   1-deoxy-D-xylulose [periplasm] + H+ [periplasm] → 1-deoxy-D-xylulose [cytosol] + H+ [cytosol]

37. L-glutamine transport via ABC system (periplasm), EC 3.6.3.21
   ATP [cytosol] + L-Glutamine [periplasm] + H2O [cytosol] → ADP [cytosol] + L-Glutamine [cytosol] + H+ [cytosol] + Phosphate [cytosol]
   Genes: W290_S156_k141_122_48 or (W290_S156_k141_122_48 and W290_S156_k141_126_183)

38. L-glutamate transport via ABC system (periplasm), EC 3.6.3.21
   ATP [cytosol] + L-Glutamate [periplasm] + H2O [cytosol] → ADP [cytosol] + L-Glutamate [cytosol] + H+ [cytosol] + Phosphate [cytosol]
   Genes: W290_S156_k141_78_7

39. Glycine betaine transport via ABC system (periplasm)
   ATP [cytosol] + Glycine betaine [periplasm] + H2O [cytosol] → ADP [cytosol] + Glycine betaine [cytosol] + H+ [cytosol] + Phosphate [cytosol]
   Genes: W290_S156_k141_100_20 or W290_S156_k141_11_52

40. Guanine transport in via proton symport (periplasm)
   Guanine [periplasm] + H+ [periplasm] → Guanine [cytosol] + H+ [cytosol]
   Genes: W290_S156_k141_94_191

41. Guanine transport via diffusion (periplasm)
   Guanine [periplasm] ⇌ Guanine [cytosol]

42. H2O transport via diffusion (periplasm)
   H2O [periplasm] ⇌ H2O [cytosol]
   Genes: none (spontaneous)

43. L-histidine transport via ABC system (periplasm), EC 3.6.3.21
   ATP [cytosol] + H2O [cytosol] + L-Histidine [periplasm] → ADP [cytosol] + H+ [cytosol] + L-Histidine [cytosol] + Phosphate [cytosol]
   Genes: W290_S156_k141_78_7

44. Hypoxanthine transport in via proton symport (periplasm)
   H+ [periplasm] + Hypoxanthine [periplasm] → H+ [cytosol] + Hypoxanthine [cytosol]
   Genes: W290_S156_k141_94_191

45. Hypoxanthine transport (periplasm)
   Hypoxanthine [periplasm] ⇌ Hypoxanthine [cytosol]

46. L-isoleucine transport via ABC system (periplasm)
   ATP [cytosol] + H2O [cytosol] + L-Isoleucine [periplasm] → ADP [cytosol] + H+ [cytosol] + L-Isoleucine [cytosol] + Phosphate [cytosol]
   Genes: W290_S156_k141_78_7

47. L-isoleucine reversible transport via proton symport (periplasm)
   H+ [periplasm] + L-Isoleucine [periplasm] → H+ [cytosol] + L-Isoleucine [cytosol]
   Genes: W290_S156_k141_107_31 or W290_S156_k141_94_189

48. L-alanyl-L-glutamate transport in via proton symport (periplasm)
   L-alanine-L-glutamate [periplasm] + H+ [periplasm] → L-alanine-L-glutamate [cytosol] + H+ [cytosol]
   Genes: W290_S156_k141_133_189 or W290_S156_k141_133_191

49. L-leucine transport via ABC system (periplasm)
   ATP [cytosol] + H2O [cytosol] + L-Leucine [periplasm] → ADP [cytosol] + H+ [cytosol] + L-Leucine [cytosol] + Phosphate [cytosol]
   Genes: W290_S156_k141_78_7

50. L-leucine reversible transport via proton symport (periplasm)
   H+ [periplasm] + L-Leucine [periplasm] → H+ [cytosol] + L-Leucine [cytosol]
   Genes: W290_S156_k141_107_31 or W290_S156_k141_94_189

51. 2-O-alpha-mannosyl-D-glycerate transport via PEP:Pyr PTS (periplasm)
   2(alpha-D-Mannosyl)-D-glycerate [periplasm] + Phosphoenolpyruvate [cytosol] → 2(alpha-D-Mannosyl-6-phosphate)-D-glycerate [cytosol] + Pyruvate [cytosol]
   Genes: W290_S156_k141_150_101

52. L-methionine transport via ABC system (periplasm)
   ATP [cytosol] + H2O [cytosol] + L-Methionine [periplasm] → ADP [cytosol] + H+ [cytosol] + L-Methionine [cytosol] + Phosphate [cytosol]
   Genes: W290_S156_k141_102_193 or W290_S156_k141_78_7 or W290_S156_k141_84_15

53. Nitrate transport via ABC system (periplasm), EC 3.6.3.26
   ATP [cytosol] + H2O [cytosol] + Nitrate [periplasm] → ADP [cytosol] + H+ [cytosol] + Nitrate [cytosol] + Phosphate [cytosol]
   Genes: W290_S156_k141_10_1 or (W290_S156_k141_10_1 and W290_S156_k141_118_164)

54. Phosphatidate transport via ABC system (n-C12:0, periplasm)
   ATP [cytosol] + H2O [cytosol] + 1,2-didodecanoyl-sn-glycerol 3-phosphate [cytosol] → ADP [cytosol] + H+ [cytosol] + 1,2-didodecanoyl-sn-glycerol 3-phosphate [periplasm] + Phosphate [cytosol]
   Genes: W290_S156_k141_126_146

55. Phosphatidate transport via ABC system (n-C14:0, periplasm)
   ATP [cytosol] + H2O [cytosol] + 1,2-ditetradecanoyl-sn-glycerol 3-phosphate [cytosol] → ADP [cytosol] + H+ [cytosol] + 1,2-ditetradecanoyl-sn-glycerol 3-phosphate [periplasm] + Phosphate [cytosol]
   Genes: W290_S156_k141_126_146

56. Phosphatidate transport via ABC system (n-C14:1, periplasm)
   ATP [cytosol] + H2O [cytosol] + 1,2-ditetradec-7-enoyl-sn-glycerol 3-phosphate [cytosol] → ADP [cytosol] + H+ [cytosol] + 1,2-ditetradec-7-enoyl-sn-glycerol 3-phosphate [periplasm] + Phosphate [cytosol]
   Genes: W290_S156_k141_126_146

57. Phosphatidate transport via ABC system (n-C16:0, periplasm)
   ATP [cytosol] + H2O [cytosol] + 1,2-dihexadecanoyl-sn-glycerol 3-phosphate [cytosol] → ADP [cytosol] + H+ [cytosol] + 1,2-dihexadecanoyl-sn-glycerol 3-phosphate [periplasm] + Phosphate [cytosol]
   Genes: W290_S156_k141_126_146

58. Phosphatidate transport via ABC system (n-C16:1, periplasm)
   ATP [cytosol] + H2O [cytosol] + 1,2-dihexadec-9-enoyl-sn-glycerol 3-phosphate [cytosol] → ADP [cytosol] + H+ [cytosol] + 1,2-dihexadec-9-enoyl-sn-glycerol 3-phosphate [periplasm] + Phosphate [cytosol]
   Genes: W290_S156_k141_126_146

59. Phosphatidate transport via ABC system (n-C18:0, periplasm)
   ATP [cytosol] + H2O [cytosol] + 1,2-dioctadecanoyl-sn-glycerol 3-phosphate [cytosol] → ADP [cytosol] + H+ [cytosol] + 1,2-dioctadecanoyl-sn-glycerol 3-phosphate [periplasm] + Phosphate [cytosol]
   Genes: W290_S156_k141_126_146

60. Phosphatidate transport via ABC system (n-C18:1, periplasm)
   ATP [cytosol] + H2O [cytosol] + 1,2-dioctadec-11-enoyl-sn-glycerol 3-phosphate [cytosol] → ADP [cytosol] + H+ [cytosol] + 1,2-dioctadec-11-enoyl-sn-glycerol 3-phosphate [periplasm] + Phosphate [cytosol]
   Genes: W290_S156_k141_126_146

61. Phosphatidylethanolamine transport via ABC system (n-C12:0, periplasm)
   ATP [cytosol] + H2O [cytosol] + Phosphatidylethanolamine (didodecanoyl, n-C12:0) [cytosol] → ADP [cytosol] + H+ [cytosol] + Phosphatidylethanolamine (didodecanoyl, n-C12:0) [periplasm] + Phosphate [cytosol]
   Genes: W290_S156_k141_126_146

62. Phosphatidylethanolamine transport via ABC system (n-C14:1, periplasm)
   ATP [cytosol] + H2O [cytosol] + Phosphatidylethanolamine (ditetradec-7-enoyl, n-C14:1) [cytosol] → ADP [cytosol] + H+ [cytosol] + Phosphatidylethanolamine (ditetradec-7-enoyl, n-C14:1) [periplasm] + Phosphate [cytosol]
   Genes: W290_S156_k141_126_146

63. Phosphatidylethanolamine transport via ABC system (n-C16:1, periplasm)
   ATP [cytosol] + H2O [cytosol] + Phosphatidylethanolamine (dihexadec-9enoyl, n-C16:1) [cytosol] → ADP [cytosol] + H+ [cytosol] + Phosphatidylethanolamine (dihexadec-9enoyl, n-C16:1) [periplasm] + Phosphate [cytosol]
   Genes: W290_S156_k141_126_146

64. Phosphatidylglycerol transport via ABC system (n-C12:0, periplasm)
   ATP [cytosol] + H2O [cytosol] + Phosphatidylglycerol (didodecanoyl, n-C12:0) [cytosol] → ADP [cytosol] + H+ [cytosol] + Phosphatidylglycerol (didodecanoyl, n-C12:0) [periplasm] + Phosphate [cytosol]
   Genes: W290_S156_k141_126_146

65. Phosphatidylglycerol transport via ABC system (n-C14:0, periplasm)
   ATP [cytosol] + H2O [cytosol] + Phosphatidylglycerol (ditetradecanoyl, n-C14:0) [cytosol] → ADP [cytosol] + H+ [cytosol] + Phosphatidylglycerol (ditetradecanoyl, n-C14:0) [periplasm] + Phosphate [cytosol]
   Genes: W290_S156_k141_126_146

66. Phosphatidylglycerol transport via ABC system (n-C14:1, periplasm)
   ATP [cytosol] + H2O [cytosol] + Phosphatidylglycerol (ditetradec-7-enoyl, n-C14:1) [cytosol] → ADP [cytosol] + H+ [cytosol] + Phosphatidylglycerol (ditetradec-7-enoyl, n-C14:1) [periplasm] + Phosphate [cytosol]
   Genes: W290_S156_k141_126_146

67. Phosphatidylglycerol transport via ABC system (n-C16:0, periplasm)
   ATP [cytosol] + H2O [cytosol] + Phosphatidylglycerol (dihexadecanoyl, n-C16:0) [cytosol] → ADP [cytosol] + H+ [cytosol] + Phosphatidylglycerol (dihexadecanoyl, n-C16:0) [periplasm] + Phosphate [cytosol]
   Genes: W290_S156_k141_126_146

68. Phosphatidylglycerol transport via ABC system (n-C16:1, periplasm)
   ATP [cytosol] + H2O [cytosol] + Phosphatidylglycerol (dihexadec-9-enoyl, n-C16:1) [cytosol] → ADP [cytosol] + H+ [cytosol] + Phosphatidylglycerol (dihexadec-9-enoyl, n-C16:1) [periplasm] + Phosphate [cytosol]
   Genes: W290_S156_k141_126_146

69. Phosphatidylglycerol transport via ABC system (n-C18:0, periplasm)
   ATP [cytosol] + H2O [cytosol] + Phosphatidylglycerol (dioctadecanoyl, n-C18:0) [cytosol] → ADP [cytosol] + H+ [cytosol] + Phosphatidylglycerol (dioctadecanoyl, n-C18:0) [periplasm] + Phosphate [cytosol]
   Genes: W290_S156_k141_126_146

70. Phosphatidylglycerol transport via ABC system (n-C18:1, periplasm)
   ATP [cytosol] + H2O [cytosol] + Phosphatidylglycerol (dioctadec-11-enoyl, n-C18:1) [cytosol] → ADP [cytosol] + H+ [cytosol] + Phosphatidylglycerol (dioctadec-11-enoyl, n-C18:1) [periplasm] + Phosphate [cytosol]
   Genes: W290_S156_k141_126_146

71. Phosphate transport in via three Na+ symporter (periplasm)
   3 Sodium [periplasm] + Phosphate [periplasm] → 3 Sodium [cytosol] + Phosphate [cytosol]

72. L-proline transport via ABC system (periplasm)
   ATP [cytosol] + H2O [cytosol] + L-Proline [periplasm] → ADP [cytosol] + H+ [cytosol] + Phosphate [cytosol] + L-Proline [cytosol]
   Genes: W290_S156_k141_100_20 or W290_S156_k141_78_7

73. Putrescine transport via ABC system (periplasm), EC 3.6.3.31
   ATP [cytosol] + H2O [cytosol] + Putrescine [periplasm] → ADP [cytosol] + H+ [cytosol] + Phosphate [cytosol] + Putrescine [cytosol]
   Genes: W290_S156_k141_103_100

74. R 3 Hydroxy acid transport diffusion C100   periplasm
   3 hydroxydecanoic acid [periplasm] ⇌ 3 hydroxydecanoic acid [cytosol]

75. R 3 Hydroxy acid transport diffusion C101   periplasm
   3 Hydroxy 4Z decenic acid [periplasm] ⇌ 3 Hydroxy 4Z decenic acid [cytosol]

76. Salmochelin S4 transport via ABC system periplasm
   ATP [cytosol] + H2O [cytosol] + Salmochelin-S4 [cytosol] → ADP [cytosol] + H+ [cytosol] + Phosphate [cytosol] + Salmochelin-S4 [periplasm]

77. Sulfite transport via ABC system (periplasm)
   ATP [cytosol] + H2O [cytosol] + Sulfite [periplasm] → ADP [cytosol] + H+ [cytosol] + Phosphate [cytosol] + Sulfite [cytosol]
   Genes: W290_S156_k141_100_20 or W290_S156_k141_126_183

78. Thiocyanate transport via diffusion  periplasm to periplasm
   Thiocyanate [periplasm] ⇌ Thiocyanate [cytosol]
   Genes: none (spontaneous)

79. L-valine transport via ABC system (periplasm)
   ATP [cytosol] + H2O [cytosol] + L-Valine [periplasm] → ADP [cytosol] + H+ [cytosol] + Phosphate [cytosol] + L-Valine [cytosol]
   Genes: W290_S156_k141_78_7

80. L-valine reversible transport via proton symport (periplasm)
   H+ [periplasm] + L-Valine [periplasm] → H+ [cytosol] + L-Valine [cytosol]
   Genes: W290_S156_k141_107_31 or W290_S156_k141_94_189

81. Cadmium (Cd+2) transport out via proton antiport (periplasm)
   Cadmium [cytosol] + H+ [periplasm] + Potassium [periplasm] → Cadmium [periplasm] + H+ [cytosol] + Potassium [cytosol]
   Genes: W290_S156_k141_153_116

82. Ammonium transport out via K+ antiport (periplasm)
   Potassium [cytosol] + Ammonium [periplasm] → Potassium [periplasm] + Ammonium [cytosol]

83. Cobalt transport out via proton antiporter (periplasm)
   Co2+ [cytosol] + H+ [periplasm] + Potassium [periplasm] → Co2+ [periplasm] + H+ [cytosol] + Potassium [cytosol]
   Genes: W290_S156_k141_153_116

84. Iron(II) transport out via antiport (periplasm)
   Fe2+ [cytosol] + H+ [periplasm] + Potassium [periplasm] → Fe2+ [periplasm] + H+ [cytosol] + Potassium [cytosol]
   Genes: W290_S156_k141_153_116

85. Nickel transport out via antiport (periplasm)
   H+ [periplasm] + Potassium [periplasm] + Nickel [cytosol] → H+ [cytosol] + Potassium [cytosol] + Nickel [periplasm]
   Genes: W290_S156_k141_153_116

86. Zinc transport out via antiport (periplasm)
   H+ [periplasm] + Potassium [periplasm] + Zinc [cytosol] → H+ [cytosol] + Potassium [cytosol] + Zinc [periplasm]
   Genes: W290_S156_k141_153_116

87. Chromate transport via ABC system (periplasm)
   ATP [cytosol] + Chromate [periplasm] + H2O [cytosol] → ADP [cytosol] + Chromate [cytosol] + H+ [cytosol] + Phosphate [cytosol]
   Genes: W290_S156_k141_100_20 or W290_S156_k141_126_183

88. Chromate transport out via proton antiport (cytoplasm to periplasm)
   Chromate [cytosol] + H+ [periplasm] → Chromate [periplasm] + H+ [cytosol]

89. L-cysteine export via ABC system (cytoplasm to periplasm), EC 3.6.3.21
   ATP [cytosol] + L-Cysteine [cytosol] + H2O [cytosol] → ADP [cytosol] + L-Cysteine [periplasm] + H+ [cytosol] + Phosphate [cytosol]
   Genes: W290_S156_k141_102_53

90. L-cysteine uptake via ABC system (periplasm), EC 3.6.3.21
   ATP [cytosol] + L-Cysteine [periplasm] + H2O [cytosol] → ADP [cytosol] + L-Cysteine [cytosol] + H+ [cytosol] + Phosphate [cytosol]
   Genes: W290_S156_k141_133_100 or (W290_S156_k141_133_100 and W290_S156_k141_133_102)

91. Glutathione export via ABC system (cytoplasm to periplasm)
   ATP [cytosol] + Reduced glutathione [cytosol] + H2O [cytosol] → ADP [cytosol] + Reduced glutathione [periplasm] + H+ [cytosol] + Phosphate [cytosol]
   Genes: W290_S156_k141_102_53

92. Reduced glutathione via ABC system (periplasm)
   ATP [cytosol] + Reduced glutathione [periplasm] + H2O [cytosol] → ADP [cytosol] + Reduced glutathione [cytosol] + H+ [cytosol] + Phosphate [cytosol]
   Genes: W290_S156_k141_94_159 or (W290_S156_k141_11_19 and W290_S156_k141_94_159)